AGORA2 Enterococcus faecalis B3126: Peptide metabolism
Organism: Enterococcus faecalis B3126
18 reactions and 2 genes.

1. Hydrolysis of L-alanyl-L-aspartate (ALAASP1c), EC 3.4.11.23
   L-alanyl-L-aspartate + H2O ⇌ L-alanine + L-aspartate  (cytosol)
   Genes: SAU_RS15075 or SAU_RS09115
   MetaNetX MNXR63966

2. Hydrolysis of L-alanyl-L-glutamine (ALAGLN1c), EC 3.4.11.23
   L-alanyl-L-glutamine + H2O ⇌ L-alanine + L-glutamine  (cytosol)
   Genes: SAU_RS15075 or SAU_RS09115
   MetaNetX MNXR63967

3. Hydrolysis of L-alanyl-L-glutamate (ALAGLU1c), EC 3.4.11.23
   L-alanyl-L-glutamate + H2O ⇌ L-alanine + L-glutamate  (cytosol)
   Genes: SAU_RS15075 or SAU_RS09115
   MetaNetX MNXR46338

4. Hydrolysis of L-alanylglycine (ALAGLY1c), EC 3.4.11.23
   L-alanylglycine + H2O ⇌ L-alanine + Glycine  (cytosol)
   Genes: SAU_RS15075 or SAU_RS09115
   MetaNetX MNXR63968

5. Hydrolysis of L-alanyl-L-histidine (ALAHIS1c), EC 3.4.11.23
   L-alanyl-L-histidine + H2O ⇌ L-alanine + L-histidine  (cytosol)
   Genes: SAU_RS15075 or SAU_RS09115
   MetaNetX MNXR63969

6. Hydrolysis of L-alanyl-L-leucine (ALALEU1c), EC 3.4.11.23
   L-alanyl-L-leucine + H2O ⇌ L-alanine + L-leucine  (cytosol)
   Genes: SAU_RS15075 or SAU_RS09115
   MetaNetX MNXR14387

7. Hydrolysis of L-alanyl-L-threonine (ALATHR1c), EC 3.4.11.23
   L-alanyl-L-threonine + H2O ⇌ L-alanine + L-threonine  (cytosol)
   Genes: SAU_RS15075 or SAU_RS09115
   MetaNetX MNXR80879

8. Hydrolysis of L-methionyl-L-alanine (METALA1c), EC 3.4.11.23
   H2O + L-methionyl-L-alanine ⇌ L-alanine + L-methionine  (cytosol)
   Genes: SAU_RS15075 or SAU_RS09115
   MetaNetX MNXR80876

9. Hydrolysis of Glycyl-L-methionine (GLYMET1c), EC 3.4.11.23
   Glycyl-L-methionine + H2O ⇌ Glycine + L-methionine  (cytosol)
   Genes: SAU_RS15075 or SAU_RS09115
   MetaNetX MNXR63965

10. Hydrolysis of Glycyl-L-asparagine (GLYASN1c), EC 3.4.11.23
   Glycyl-L-asparagine + H2O ⇌ L-asparagine + Glycine  (cytosol)
   Genes: SAU_RS15075 or SAU_RS09115
   MetaNetX MNXR63971

11. Hydrolysis of Glycyl-L-aspartate (GLYASP1c), EC 3.4.11.23
   Glycyl-L-aspartate + H2O ⇌ L-aspartate + Glycine  (cytosol)
   Genes: SAU_RS15075 or SAU_RS09115
   MetaNetX MNXR63975

12. Hydrolysis of Glycyl-L-glutamine (GLYGLN1c), EC 3.4.11.23
   Glycyl-L-glutamine + H2O ⇌ L-glutamine + Glycine  (cytosol)
   Genes: SAU_RS15075 or SAU_RS09115
   MetaNetX MNXR63972

13. Hydrolysis of Glycyl-L-glutamate (GLYGLU1c), EC 3.4.11.23
   Glycyl-L-glutamate + H2O ⇌ L-glutamate + Glycine  (cytosol)
   Genes: SAU_RS15075 or SAU_RS09115
   MetaNetX MNXR63973

14. Hydrolysis of Glycylleucine (GLYLEUHYDROc), EC 3.4.11.2
   Glycylleucine + H2O ⇌ Glycine + L-leucine  (cytosol)
   Genes: SAU_RS15075 or SAU_RS09115
   MetaNetX MNXR100349

15. Hydrolysis of Glycylphenylalanine (GLYPHEHYc), EC 3.4.11.2
   Glycylphenylalanine + H2O ⇌ Glycine + L-phenylalanine  (cytosol)
   Genes: SAU_RS15075 or SAU_RS09115
   MetaNetX MNXR100357

16. Hydrolysis of Prolylglycine (GLYPROPRO1c), EC 3.4.13.18
   Glycylproline + H2O ⇌ Glycine + L-proline  (cytosol)
   Genes: SAU_RS15075 or SAU_RS09115
   MetaNetX MNXR100360

17. Hydrolysis of Glycyl-L-tyrosine (GLYTYR1c), EC 3.4.11.23
   Glycyl-L-tyrosine + H2O ⇌ Glycine + L-tyrosine  (cytosol)
   Genes: SAU_RS15075 or SAU_RS09115
   MetaNetX MNXR29607

18. Gly-Cys aminopeptidase (AMPTASEGC)
   Gly-Cys + H2O → L-cysteine + Glycine  (cytosol)
   Genes: SAU_RS15075 or SAU_RS09115
   MetaNetX MNXR29604

Genes: SAU_RS15075, SAU_RS09115